AGORA2 Aeromonas dhakensis 173: Glycolysis/gluconeogenesis
Organism: Aeromonas dhakensis 173
36 reactions and 52 genes.

reaction | equation | compartment | EC | gene rule | PMID
6-phospho-beta-glucosidase | H2O + Salicin 6-phosphate => 2-(Hydroxymethyl)phenol + D-Glucose 6-phosphate | cytosol | 3.2.1.86 | F879_RS0110980 | -
alpha-D-Glucose 6-phosphate ketol-isomerase | D-Glucose 6-phosphate <=> beta-D-glucose 6-phosphate | cytosol | 5.3.1.9 | F879_RS0120005 or WP_017780812.1 | -
beta-D-Glucose 6-phosphate ketol-isomerase | beta-D-glucose 6-phosphate <=> D-Fructose 6-phosphate | cytosol | 5.3.1.9 | WP_017780812.1 or F879_RS0120005 | -
Phosphofructokinase | ATP + D-Fructose 6-phosphate => ADP + D-Fructose 1,6-bisphosphate + H+ | cytosol | 2.7.1.11 | 1268076.3.2948_22.peg | -
Fructose-Bisphosphate Aldolase | D-Fructose 1,6-bisphosphate <=> Dihydroxyacetone phosphate + Glyceraldehyde 3-phosphate | cytosol | 4.1.2.13 | 1268076.3.1635_5.peg | -
Triose-Phosphate Isomerase | Dihydroxyacetone phosphate <=> Glyceraldehyde 3-phosphate | cytosol | 5.3.1.1 | 1268076.3.2568_45.peg or 1268076.3.2947_45.peg | -
Glyceraldehyde-3-Phosphate Dehydrogenase | Glyceraldehyde 3-phosphate + NAD+ + phosphate <=> 3-Phospho-D-glyceroyl phosphate + H+ + NADH | cytosol | 1.2.1.12, 1.2.1.59 | 1268076.3.3436_11.peg | -
Acylphosphatase | 3-Phospho-D-glyceroyl phosphate + H2O => 3-Phospho-D-glycerate + H+ + phosphate | cytosol | 3.6.1.7 | F879_RS0105640 | -
Phosphoglycerate Kinase | 3-Phospho-D-glycerate + ATP <=> 3-Phospho-D-glyceroyl phosphate + ADP | cytosol | 2.7.2.3 | 1268076.3.1636_30.peg | -
Diphosphoglyceromutase | 3-Phospho-D-glyceroyl phosphate <=> 2,3-bisphosphonato-D-glycerate(5-) + H+ | cytosol | 5.4.2.4 | F879_RS0102130 | -
D-Glyceraldehyde-3-phosphate:NADP+ oxidoreductase(phosphorylating) | Glyceraldehyde 3-phosphate + NADP+ + phosphate <=> 3-Phospho-D-glyceroyl phosphate + H+ + NADPH | cytosol | 1.2.1.13, 1.2.1.59 | 1268076.3.3151_15.peg | -
Phosphoglycerate Mutase | D-Glycerate 2-phosphate <=> 3-Phospho-D-glycerate | cytosol | 5.4.2.1, 5.4.2.11, 5.4.2.12 | 1268076.3.2922_33.peg | -
Fructose-Bisphosphatase | D-Fructose 1,6-bisphosphate + H2O => D-Fructose 6-phosphate + phosphate | cytosol | 3.1.3.11 | 1268076.3.2098_8.peg or 1268076.3.2329_10.peg | -
Glucose-6-Phosphate Isomerase | D-Glucose 6-phosphate <=> D-Fructose 6-phosphate | cytosol | 5.3.1.9 | 1268076.3.3950_27.peg | -
Phosphoglucomutase | D-Glucose 1-phosphate <=> D-Glucose 6-phosphate | cytosol | 5.4.2.2, 5.4.2.5, 5.4.2.8 | F879_RS0107750 | -
Salicin 6 phosphate glucohydrolase | H2O + Salicin 6-phosphate => 2-(Hydroxymethyl)phenol + beta-D-glucose 6-phosphate | cytosol | 3.2.1.86 | F879_RS0110980 or F879_RS0110980 | -
Arbutin 6-phosphate glucohydrolase | Arbutin 6-phosphate + H2O => D-Glucose 6-phosphate + Hydroquinone | cytosol | 3.2.1.86 | F879_RS0110980 | -
Arbutin 6-phosphate glucohydrolase | Arbutin 6-phosphate + H2O => beta-D-glucose 6-phosphate + Hydroquinone | cytosol | 3.2.1.86 | F879_RS0110980 or F879_RS0110980 | -
alcohol dehydrogenase (ethanol) | Ethanol + NAD+ <=> Acetaldehyde + H+ + NADH | cytosol | 1.1.1.1, 1.1.1.71 | (WP_017779561.1 or WP_026141463.1 or F879_RS0104285 or F879_RS0110210 or F879_RS0109980 or WP_017779591.1) or (F879_RS0104285 or WP_017779561.1 or WP_026141463.1 or WP_017779591.1 or F879_RS0110210 or F879_RS0109980) | -
Aldehyde Dehydrogenase (Acetaldehyde, NAD) | Acetaldehyde + H2O + NAD+ => Acetate + 2 H+ + NADH | cytosol | 1.2.1.3, 1.2.1.5 | WP_026141455.1 or F879_RS0109965 or F879_RS0102625 or F879_RS0118650 | -
Acetyl Coenzyme A Synthetase | Acetate + ATP + CoA => Acetyl-CoA + AMP + Diphosphate | cytosol | 6.2.1.1 | F879_RS0112810 or WP_005298042.1 | -
pyruvate dehydrogenase (dihydrolipoamide) reversible | S-Acetyldihydrolipoamide + CoA <=> Acetyl-CoA + dihydrolipoamide | cytosol | 2.3.1.12 | F879_RS0105985 | -
pyruvate dehydrogenase (dihydrolipoamide dehydrogenase) | dihydrolipoamide + NAD+ => H+ + lipoamide + NADH | cytosol | 1.8.1.4 | F879_RS0105990 or F879_RS0105990 or WP_026141187.1 | -
aldehyde dehydrogenase D glyceraldehyde NAD | D-Glyceraldehyde + H2O + NAD+ => D-glycerate + 2 H+ + NADH | cytosol | - | F879_RS0102625 or WP_026141455.1 or F879_RS0109965 or F879_RS0118650 | -
6-phospho-beta-glucosidase | 6-Phospho-beta-D-glucosyl-(1,4)-D-glucose + H2O => D-Glucose 6-phosphate + D-glucose | cytosol | 3.2.1.86 | F879_RS0110980 or F879_RS0110980 | -
aldose 1-epimerase (glucose), reversible | beta D-glucose <=> D-glucose | cytosol | 5.1.3.3 | F879_RS0117440 or F879_RS0109810 | -
Hexokinase (D-Glucose:ATP) | ATP + D-glucose => ADP + D-Glucose 6-phosphate + H+ | cytosol | 2.7.1.1, 2.7.1.2 | WP_017780203.1 or F879_RS0115235 | -
Enolase | D-Glycerate 2-phosphate <=> H2O + Phosphoenolpyruvate | cytosol | 4.2.1.11 | 1268076.3.4158_3.peg | -
Pyruvate Kinase | ADP + H+ + Phosphoenolpyruvate => ATP + Pyruvate | cytosol | 2.7.1.40 | 1268076.3.139_36.peg or 1268076.3.2998_36.peg | -
L-Lactate Dehydrogenase | L-lactate + NAD+ <=> H+ + NADH + Pyruvate | cytosol | 1.1.1.27 | - | -
phosphoenolpyruvate synthase | ATP + H2O + Pyruvate => AMP + 2 H+ + Phosphoenolpyruvate + phosphate | cytosol | 2.7.9.2 | WP_017778780.1 or F879_RS0103910 | -
fructose-1-phosphate kinase | ATP + D-Fructose 1-phosphate => ADP + D-Fructose 1,6-bisphosphate + H+ | cytosol | 2.7.1.56 | ((WP_017780137.1 or F879_RS0114730) and unknown gene) or (F879_RS0109815 or WP_017779543.1) | -
glucose-1-phosphate adenylyltransferase | ATP + D-Glucose 1-phosphate + H+ => ADP alpha-D-glucoside(2-) + Diphosphate | cytosol | 2.7.7.27 | (WP_005302634.1 or F879_RS0119525 or F879_RS0100575 or WP_005305468.1) and unknown gene | -
ATPD-glucose 6-phosphotransferase | ATP + beta D-glucose => ADP + beta-D-glucose 6-phosphate + H+ | cytosol | 2.7.1.1 | F879_RS0115235 or WP_017780203.1 | -
3-Phospho-D-erythronate hydro-lyase | 3-Phospho-D-erythronate <=> H2O + Phosphoenol-4-deoxy-3-tetrulosonate | cytosol | - | WP_017779288.1 or F879_RS22430 | -
Phosphofructokinase | ATP + D-Tagatose 6-phosphate => ADP + H+ + D-Tagatose 1,6-biphosphate | cytosol | 2.7.1.11 | ((WP_017780137.1 or F879_RS0114730) and unknown gene) or F879_RS0114925 or (WP_017779543.1 or F879_RS0109815) | -

Genes: F879_RS0110980, F879_RS0112810, WP_005298042.1, F879_RS0105640, WP_017779561.1, WP_026141463.1, F879_RS0104285, F879_RS0110210, F879_RS0109980, WP_017779591.1, WP_026141455.1, F879_RS0109965, F879_RS0102625, F879_RS0118650, F879_RS0102130, 1268076.3.4158_3.peg, 1268076.3.1635_5.peg, 1268076.3.2098_8.peg, 1268076.3.2329_10.peg, WP_017780137.1, F879_RS0114730, F879_RS0109815, WP_017779543.1, F879_RS0120005, WP_017780812.1, F879_RS0117440, F879_RS0109810, 1268076.3.3436_11.peg, 1268076.3.3151_15.peg, WP_005302634.1, F879_RS0119525, F879_RS0100575, WP_005305468.1, WP_017780203.1, F879_RS0115235, F879_RS0105985, F879_RS0105990, WP_026141187.1, WP_017779288.1, F879_RS22430, 1268076.3.2948_22.peg, F879_RS0114925, 1268076.3.3950_27.peg, 1268076.3.1636_30.peg, 1268076.3.2922_33.peg, F879_RS0107750, WP_017778780.1, F879_RS0103910, 1268076.3.139_36.peg, 1268076.3.2998_36.peg, 1268076.3.2568_45.peg, 1268076.3.2947_45.peg